A KEGG organism pathway
Organism: Bacillus anthracis Ames (Prokaryotes > Bacteria > Bacilli > Bacillus)
The steps and any description are KEGG's general ones. This genome's genes are matched to them by orthology.

Reaction sequence 1:
1) L-Glutamate => N-Acetyl-L-glutamate. Acetyl-CoA + L-Glutamate <=> CoA + N-Acetyl-L-glutamate (R00259, EC 2.3.1.1). Catalysed by amino-acid N-acetyltransferase: BA_0831; glutamate N-acetyltransferase / amino-acid N-acetyltransferase: argJ (BA_4354).
2) N-Acetyl-L-glutamate => N-Acetyl-L-glutamate 5-phosphate. ATP + N-Acetyl-L-glutamate <=> ADP + N-Acetyl-L-glutamate 5-phosphate (R02649, EC 2.7.2.8). Catalysed by acetylglutamate kinase: argB (BA_4353).
3) N-Acetyl-L-glutamate 5-phosphate => N-Acetyl-L-glutamate 5-semialdehyde. N-Acetyl-L-glutamate 5-semialdehyde + Orthophosphate + NADP+ <=> N-Acetyl-L-glutamate 5-phosphate + NADPH + H+ (R03443, EC 1.2.1.38). Catalysed by N-acetyl-gamma-glutamyl-phosphate reductase: argC (BA_4355).
4) N-Acetyl-L-glutamate 5-semialdehyde => N-Acetylornithine. N-Acetylornithine + 2-Oxoglutarate <=> N-Acetyl-L-glutamate 5-semialdehyde + L-Glutamate (R02283, EC 2.6.1.11). Catalysed by acetylornithine/N-succinyldiaminopimelate aminotransferase: BA_3029, argD (BA_4352).
5) N-Acetylornithine => L-Ornithine. N-Acetylornithine + H2O <=> Acetate + L-Ornithine (R00669, EC 3.5.1.16). Catalysed by acetylornithine deacetylase: BA_2297. Alternatively: N-Acetylornithine + L-Glutamate <=> L-Ornithine + N-Acetyl-L-glutamate (R02282, EC 2.3.1.35). Catalysed by glutamate N-acetyltransferase / amino-acid N-acetyltransferase: argJ.

Reaction sequence 2:
1) Carbamoyl phosphate + L-Ornithine => L-Citrulline. Carbamoyl phosphate + L-Ornithine <=> Orthophosphate + L-Citrulline (R01398, EC 2.1.3.3). Catalysed by ornithine carbamoyltransferase: argF (BA_4351).
2) L-Citrulline + L-Aspartate => N-(L-Arginino)succinate. ATP + L-Citrulline + L-Aspartate <=> AMP + Diphosphate + N-(L-Arginino)succinate (R01954, EC 6.3.4.5). Catalysed by argininosuccinate synthase: argG (BA_4880).
3) N-(L-Arginino)succinate => L-Arginine + Fumarate. N-(L-Arginino)succinate <=> Fumarate + L-Arginine (R01086, EC 4.3.2.1). Catalysed by argininosuccinate lyase: argH1 (BA_3604), argH2 (BA_4879).

Reaction sequence 3 (genes listed for only part of it):
1) Ammonia => L-Glutamine. ATP + L-Glutamate + Ammonia <=> ADP + Orthophosphate + L-Glutamine (R00253, EC 6.3.1.2). Catalysed by glutamine synthetase: glnA (BA_3833).
2) L-Glutamine => Carbamoyl phosphate. 2 ATP + L-Glutamine + HCO3- + H2O <=> 2 ADP + Orthophosphate + L-Glutamate + Carbamoyl phosphate (R00575, EC 6.3.5.5). Catalysed by carbamoyl-phosphate synthase large subunit: carB (BA_4025); carbamoyl-phosphate synthase small subunit: BA_4026.
3) Carbamoyl phosphate => L-Citrulline. Reaction R01398 (argF), as in step 1 of reaction sequence 2.
4) L-Citrulline => N-(L-Arginino)succinate. Reaction R01954 (argG), as in step 2 of reaction sequence 2.
5) N-(L-Arginino)succinate => L-Arginine. Reaction R01086 (argH1, argH2), as in step 3 of reaction sequence 2.
6) L-Arginine => CO2 + Ammonia. Reaction R13308. No gene is listed for this step.

Further reactions:
- N-Acetyl-L-citrulline => L-Citrulline. N-Acetyl-L-citrulline + H2O <=> Acetate + L-Citrulline (R09107, EC 3.5.1.16). Catalysed by acetylornithine deacetylase: BA_2297.
- L-Arginine => L-Ornithine + Urea. L-Arginine + H2O <=> L-Ornithine + Urea (R00551, EC 3.5.3.1). Catalysed by arginase: rocF (BA_0154).
- L-Glutamate <=> Ammonia. L-Glutamate + NAD+ + H2O <=> 2-Oxoglutarate + Ammonia + NADH + H+ (R00243, EC 1.4.1.2). Catalysed by glutamate dehydrogenase: gudB (BA_1511).
- L-Arginine <=> L-Citrulline. 2 L-Arginine + 3 Reduced flavodoxin + 4 Oxygen <=> 2 L-Citrulline + 2 Nitric oxide + 3 Oxidized flavodoxin + 4 H2O (R11711, EC 1.14.14.47). Catalysed by nitric-oxide synthase, bacterial: BA_5695.
- L-Glutamine => Ammonia. L-Glutamine + H2O <=> L-Glutamate + Ammonia (R00256, EC 3.5.1.2, 6.3.5.5). Catalysed by glutaminase: glsA1 (BA_0499), glsA2 (BA_3155); carbamoyl-phosphate synthase large subunit: carB; carbamoyl-phosphate synthase small subunit: BA_4026; phosphoribosylformylglycinamidine synthase subunit PurQ / glutaminase: purQ (BA_0293).
- 2-Oxoglutarate => L-Glutamate. L-Aspartate + 2-Oxoglutarate <=> Oxaloacetate + L-Glutamate (R00355, EC 2.6.1.1). Catalysed by aspartate aminotransferase: aspB (BA_1568).

The pathway described above: Arginine biosynthesis - Bacillus anthracis Ames
KEGG pathway ban00220
Class: Metabolism > Amino acid metabolism

Modules complete in this genome:
- Ornithine biosynthesis, glutamate => ornithine (M00028)
- Arginine biosynthesis, ornithine => arginine (M00844)
